Klebsiella_SEED_model (itsamit/GCM): Tryptophan metabolism
Organism: an organism or community that the file does not name
8 reactions and 6 genes.
The model file names no subsystems; reactions are grouped by the subsystem or pathway that their identifiers have in BiGG, VMH, KEGG or MetaCyc, so a group may be only a fragment of its pathway.

- CO2 + 5-Hydroxykynurenamine ⇌ H+ + 5-Hydroxykynurenine in the cytosol_0. 5-Hydroxykynurenamine decarboxy-lyase (EC 4.1.1.28), encoded by fig|6666666.1000593.peg.845.
- L-Tryptophan + H+ → CO2 + Tryptamine in the cytosol_0. L-Tryptophan decarboxy-lyase (EC 4.1.1.105, 4.1.1.28), encoded by fig|6666666.1000593.peg.845.
- H2O + L-Tryptophan → NH3 + Pyruvate + indol in the cytosol_0. L tryptophan indole lyase deaminating pyruvate forming (EC 4.1.99.1), encoded by fig|6666666.1000593.peg.4869.
- H2O + NADP + 5-(2'-Formylethyl)-4,6-dihydroxypicolinate ⇌ NADPH + 2 H+ + 5-(2'-Carboxyethyl)-4,6-dihydroxypicolinate in the cytosol_0. rxn03366 (EC 1.2.1.-), encoded by fig|6666666.1000593.peg.1364 or fig|6666666.1000593.peg.3412.
- H2O + NAD + 5-(2'-Formylethyl)-4,6-dihydroxypicolinate ⇌ NADH + 2 H+ + 5-(2'-Carboxyethyl)-4,6-dihydroxypicolinate in the cytosol_0. rxn03365 (EC 1.2.1.-), encoded by fig|6666666.1000593.peg.1364 or fig|6666666.1000593.peg.3412.
- NAD + CoA + H+ + 2-Oxoadipate ⇌ NADH + CO2 + Glutaryl-CoA in the cytosol_0. 2 oxoadipate dehydrogenase complex (EC 1.2.4.2, 1.8.1.4, 2.3.1.61), encoded by fig|6666666.1000593.peg.2623.
- H+ + 5-Hydroxy-L-tryptophan ⇌ CO2 + Serotonin in the cytosol_0. 5-Hydroxy-L-tryptophan decarboxy-lyase (EC 4.1.1.28), encoded by fig|6666666.1000593.peg.845.
- H2O + Indole-3-acetamide → NH3 + Indoleacetate in the cytosol_0. Indole-3-acetamide amidohydrolase (EC 3.5.1.4), encoded by fig|6666666.1000593.peg.55.